AGORA2 Escherichia coli P0305260 7: Heme synthesis
Organism: Escherichia coli P0305260 7
9 reactions and 8 genes.

1. Ferrochelatase, Cytosol (FCLTc)
   Fe2+ + Protoporphyrin → 2 H+ + Protoheme  (cytosol)
   Genes: ECP03052607_RS02735

2. Heme O synthase (HEMEOS), EC 2.5.1.-
   Farnesyl diphosphate + H2O + Protoheme → Heme O + Diphosphate  (cytosol)
   Genes: ECP03052607_RS02495

3. glutamate-1-semialdehyde aminotransferase (G1SAT), EC 5.4.3.8
   L-Glutamate 1-semialdehyde ⇌ 5-Amino-4-oxopentanoate  (cytosol)
   Genes: ECP03052607_RS00720

4. Porphobilinogen Synthase (PPBNGS), EC 4.2.1.24
   2 5-Amino-4-oxopentanoate → 2 H2O + H+ + Porphobilinogen  (cytosol)
   Genes: ECP03052607_RS02195

5. Hydroxymethylbilane Synthase (HMBS), EC 2.5.1.61, 4.3.1.8
   H2O + 4 Porphobilinogen → Hydroxymethylbilane + 4 Ammonium  (cytosol)
   Genes: ECP03052607_RS20660

6. Uroporphyrinogen-Iii Synthase (UPP3S), EC 4.2.1.75
   Hydroxymethylbilane → H2O + Uroporphyrinogen III  (cytosol)
   Genes: ECP03052607_RS20655

7. Uroporphyrinogen Decarboxylase (Uroporphyrinogen Iii) (UPPDC1), EC 4.1.1.37
   4 H+ + Uroporphyrinogen III → 4 CO2 + Coproporphyrinogen III  (cytosol)
   Genes: ECP03052607_RS21600

8. Coproporphyrinogen Oxidase (O2 Required) (CPPPGO), EC 1.3.3.3
   Coproporphyrinogen III + 2 H+ + O2 → 2 CO2 + 2 H2O + Protoporphyrinogen IX  (cytosol)
   Genes: ECP03052607_RS13390

9. uroporphyrinogen decarboxylase (uroporphyrinogen I) (UPPDC2b), EC 4.1.1.37
   UroporphyrinogenI + 4 H+ → 4 CO2 + Coproporphyrinogen I  (cytosol)
   Genes: ECP03052607_RS21600

Genes: ECP03052607_RS13390, ECP03052607_RS02735, ECP03052607_RS00720, ECP03052607_RS02495, ECP03052607_RS20660, ECP03052607_RS02195, ECP03052607_RS20655, ECP03052607_RS21600